# Arginine biosynthesis - Burkholderia oklahomensis C6786
KEGG pathway boc00220
Organism: Burkholderia oklahomensis C6786 (Prokaryotes > Bacteria > Betaproteobacteria > Burkholderia)
Projected from a reference pathway through KEGG orthologs, so not all of it need apply to this organism.
Class: Metabolism > Amino acid metabolism

Ornithine biosynthesis, glutamate => ornithine (module M00028, complete in this genome)
1. L-Glutamate => N-Acetyl-L-glutamate. Acetyl-CoA + L-Glutamate <=> CoA + N-Acetyl-L-glutamate (R00259, EC 2.3.1.1). Catalysed by glutamate N-acetyltransferase / amino-acid N-acetyltransferase: argJ (BG90_2025); amino-acid N-acetyltransferase: argA (BG90_2781).
2. N-Acetyl-L-glutamate => N-Acetyl-L-glutamate 5-phosphate. ATP + N-Acetyl-L-glutamate <=> ADP + N-Acetyl-L-glutamate 5-phosphate (R02649, EC 2.7.2.8). Catalysed by acetylglutamate kinase: argB (BG90_1433).
3. N-Acetyl-L-glutamate 5-phosphate => N-Acetyl-L-glutamate 5-semialdehyde. N-Acetyl-L-glutamate 5-semialdehyde + Orthophosphate + NADP+ <=> N-Acetyl-L-glutamate 5-phosphate + NADPH + H+ (R03443, EC 1.2.1.38). Catalysed by N-acetyl-gamma-glutamyl-phosphate reductase: argC (BG90_1756).
4. N-Acetyl-L-glutamate 5-semialdehyde => N-Acetylornithine. N-Acetylornithine + 2-Oxoglutarate <=> N-Acetyl-L-glutamate 5-semialdehyde + L-Glutamate (R02283, EC 2.6.1.11). Catalysed by acetylornithine/N-succinyldiaminopimelate aminotransferase: BG90_705.
5. N-Acetylornithine => L-Ornithine. N-Acetylornithine + H2O <=> Acetate + L-Ornithine (R00669, EC 3.5.1.16). Catalysed by acetylornithine deacetylase: argE (BG90_3057). Alternatively: N-Acetylornithine + L-Glutamate <=> L-Ornithine + N-Acetyl-L-glutamate (R02282, EC 2.3.1.35). Catalysed by glutamate N-acetyltransferase / amino-acid N-acetyltransferase: argJ.

Arginine biosynthesis, ornithine => arginine (module M00844, complete in this genome)
1. Carbamoyl phosphate + L-Ornithine => L-Citrulline. Carbamoyl phosphate + L-Ornithine <=> Orthophosphate + L-Citrulline (R01398, EC 2.1.3.3). Catalysed by ornithine carbamoyltransferase: argF (BG90_3378), BG90_5332, argF (BG90_766).
2. L-Citrulline + L-Aspartate => N-(L-Arginino)succinate. ATP + L-Citrulline + L-Aspartate <=> AMP + Diphosphate + N-(L-Arginino)succinate (R01954, EC 6.3.4.5). Catalysed by argininosuccinate synthase: argG (BG90_1303), argG (BG90_5363).
3. N-(L-Arginino)succinate => L-Arginine + Fumarate. N-(L-Arginino)succinate <=> Fumarate + L-Arginine (R01086, EC 4.3.2.1). Catalysed by argininosuccinate lyase: BG90_2918, argH (BG90_5364), BG90_5369, argH (BG90_586).

Ornithine-ammonia cycle (module M00978, partly present)
1. Ammonia => L-Glutamine. ATP + L-Glutamate + Ammonia <=> ADP + Orthophosphate + L-Glutamine (R00253, EC 6.3.1.2). Catalysed by glutamine synthetase: BG90_2761, glnA (BG90_2788), glnA (BG90_4265), BG90_5248, BG90_6023.
2. L-Glutamine => Carbamoyl phosphate. 2 ATP + L-Glutamine + HCO3- + H2O <=> 2 ADP + Orthophosphate + L-Glutamate + Carbamoyl phosphate (R00575, EC 6.3.5.5). Catalysed by carbamoyl-phosphate synthase large subunit: carB (BG90_224); carbamoyl-phosphate synthase small subunit: carA (BG90_226).
3. Carbamoyl phosphate => L-Citrulline. Reaction R01398 (argF, BG90_5332), as in step 1 of module M00844.
4. L-Citrulline => N-(L-Arginino)succinate. Reaction R01954 (argG), as in step 2 of module M00844.
5. N-(L-Arginino)succinate => L-Arginine. Reaction R01086 (BG90_2918, argH, BG90_5369), as in step 3 of module M00844.
6. L-Arginine => CO2 + Ammonia. Reaction R13308. No gene is listed for this step.

Further reactions
  N-Acetyl-L-citrulline => L-Citrulline. N-Acetyl-L-citrulline + H2O <=> Acetate + L-Citrulline (R09107, EC 3.5.1.16). Catalysed by acetylornithine deacetylase: argE.
  L-Glutamate <=> Ammonia. L-Glutamate + NAD+ + H2O <=> 2-Oxoglutarate + Ammonia + NADH + H+ (R00243, EC 1.4.1.3). Catalysed by glutamate dehydrogenase (NAD(P)+): BG90_2146.
  Ammonia <=> Carbamoyl phosphate. ATP + Ammonia + HCO3- <=> ADP + Carbamoyl phosphate + H2O (R00150, EC 2.7.2.2). Catalysed by carbamate kinase: arcC (BG90_3379), arcC (BG90_5331).
  L-Glutamate <=> Ammonia. L-Glutamate + NADP+ + H2O <=> 2-Oxoglutarate + Ammonia + NADPH + H+ (R00248, EC 1.4.1.3). Catalysed by glutamate dehydrogenase (NAD(P)+): BG90_2146.
  L-Arginine <=> L-Citrulline. L-Arginine + H2O <=> L-Citrulline + Ammonia (R00552, EC 3.5.3.6). Catalysed by arginine deiminase: arcA (BG90_3377).
  L-Glutamine => Ammonia. L-Glutamine + H2O <=> L-Glutamate + Ammonia (R00256, EC 3.5.1.2, 6.3.5.5). Catalysed by glutaminase: glsA (BG90_5870); carbamoyl-phosphate synthase large subunit: carB; carbamoyl-phosphate synthase small subunit: carA.
  Urea => Ammonia + HCO3-. Urea + 2 H2O <=> HCO3- + 2 Ammonia (R13420, EC 3.5.1.5). Catalysed by urease subunit alpha: ureC (BG90_2414); urease subunit beta: ureB (BG90_2415); urease subunit gamma: ureA (BG90_2416).
  2-Oxoglutarate => L-Glutamate. L-Alanine + 2-Oxoglutarate <=> Pyruvate + L-Glutamate (R00258, EC 2.6.1.2). Catalysed by alanine-synthesizing transaminase: BG90_3175.

Modules complete in this genome
  Ornithine biosynthesis, glutamate => ornithine (M00028)
  Arginine biosynthesis, ornithine => arginine (M00844)
